One subsystem of AGORA2 Clostridiaceae nov ERR2221345, a genome-scale metabolic model of Clostridiaceae nov ERR2221345, version 2.01: 5 reactions and 4 genes.

- L-arabinitol + Nicotinamide adenine dinucleotide phosphate <=> L-arabinose + proton + Nicotinamide adenine dinucleotide phosphate - reduced in the cytosol. L-arabinitol:NADP oxidoreductase (EC 1.1.1.21), encoded by ERR2221345.contigs.RAST.CDS.1483. MetaNetX MNXR757.
- 2-Dehydro-3-deoxy-D-gluconate + ATP => 2-Dehydro-3-deoxy-D-gluconate 6-phosphate + ADP + proton in the cytosol. 2-dehydro-3-deoxygluconokinase (EC 2.7.1.178, 2.7.1.45), encoded by ERR2221345.contigs.RAST.CDS.2804.
- proton + (R)-lactaldehyde + Nicotinamide adenine dinucleotide phosphate - reduced <=> (R)-propane-1,2-diol + Nicotinamide adenine dinucleotide phosphate in the cytosol. Lacaldehyde reductase (R-propane-1,2-diol forming), NADPH (EC 1.1.1.21), encoded by ERR2221345.contigs.RAST.CDS.2031. MetaNetX MNXR15079.
- D-Altronate + Nicotinamide adenine dinucleotide <=> proton + Nicotinamide adenine dinucleotide - reduced + D-Tagaturonate in the cytosol. tagaturonate reductase (EC 1.1.1.58), encoded by ERR2221345.contigs.RAST.CDS.3239. MetaNetX MNXR4977.
- Water + 2 Nicotinamide adenine dinucleotide + UDPglucose <=> 3 proton + 2 Nicotinamide adenine dinucleotide - reduced + UDP-D-glucuronate in the cytosol. UDPglucoseNAD+ oxidoreductase (EC 1.1.1.22), no gene assigned. MetaNetX MNXR70030.

Subsystem: Pentose and glucuronate interconversions